One subsystem of Path2Models BMID000000141888, a genome-scale metabolic model of Acidimicrobium ferrooxidans (strain DSM 10331 / JCM 15462 / NBRC 103882 / ICP): 13 reactions and 27 genes.
The model assigns no subsystems; reactions are grouped by the KEGG pathway of their KEGG reaction, so a group may be only a fragment of its pathway. Arrows are two-way because the pipeline did not curate directions.

1. (S)-3-Hydroxybutanoyl-CoA hydro-lyase, EC 4.2.1.-, 4.2.1.116, 4.2.1.17, 4.2.1.55
   H2O + crotonoyl-CoA(4-) <-> (S)-3-hydroxybutanoyl-CoA(4-)  (intracellular)
   Genes: Afer_0289 or MetaCyc_GHMR_97_MONOMER or MetaCyc_GHMR_298_MONOMER or MetaCyc_GHMR_570_MONOMER or MetaCyc_GHMR_597_MONOMER or MetaCyc_GHMR_1048_MONOMER or MetaCyc_GHMR_1403_MONOMER or MetaCyc_GHMR_1404_MONOMER or MetaCyc_GHMR_1526_MONOMER or MetaCyc_GHMR_1821_MONOMER

2. (S)-3-Hydroxybutanoyl-CoA:NADP+ oxidoreductase, EC 1.1.1.157, 1.1.1.35
   H(+) + acetoacetyl-CoA(4-) + NADPH <-> (S)-3-hydroxybutanoyl-CoA(4-) + NADP(+)  (intracellular)
   Genes: Afer_0222 or Afer_1375 or Afer_1527

3. Acetyl-CoA:acetyl-CoA C-acetyltransferase, EC 2.3.1.16, 2.3.1.9
   CoA + acetoacetyl-CoA(4-) <-> 2 acetyl-CoA(4-)  (intracellular)
   Genes: Afer_0106 or Afer_0261

4. Succinyl-CoA:acetyl-CoA C-acyltransferase, EC 2.3.1.-, 2.3.1.16, 2.3.1.174
   CoA + 3-oxoadipyl-CoA(5-) <-> acetyl-CoA(4-) + succinyl-CoA(5-)  (intracellular)
   Genes: Afer_0085 or Afer_1370

5. acetaldehyde:NAD+ oxidoreductase (CoA-acetylating), EC 1.2.1.10
   H(+) + NADH(2-) + acetyl-CoA(4-) <-> CoA + acetaldehyde + NAD(+)  (intracellular)
   Genes: MetaCyc_GHMR_97_MONOMER or MetaCyc_GHMR_583_MONOMER or MetaCyc_GHMR_1226_MONOMER or MetaCyc_GHMR_1408_MONOMER

6. benzene,NADH:oxygene 1,2-oxidoreductase, EC 1.14.12.3
   H(+) + NADH(2-) + benzene + dioxygen <-> cis-1,2-dihydrobenzene-1,2-diol + NAD(+)  (intracellular)
   Genes: Afer_0562

7. 2-Hydroxymuconate semialdehyde:NAD+ 6-oxidoreductase, EC 1.2.1.-, 1.2.1.32, 1.2.1.85
   2-Hydroxymuconate semialdehyde + H2O + NAD(+) <-> H(+) + NADH(2-) + (3E)-2-oxohex-3-enedioate  (intracellular)
   Genes: MetaCyc_GHMR_583_MONOMER

8. 4-Oxalocrotonate carboxy-lyase, EC 4.1.1.77
   H(+) + (3E)-2-oxohex-3-enedioate <-> CO(2) + 2-Hydroxy-2,4-pentadienoate  (intracellular)
   Genes: MetaCyc_GHMR_1205_MONOMER

9. 4-Carboxymuconolactone carboxy-lyase, EC 4.1.1.44
   H(+) + 2-(carboxylatomethyl)-5-oxo-2,5-dihydro-2-furoate(2-) <-> CO(2) + 5-oxo-4,5-dihydro-2-furylacetate  (intracellular)
   Genes: MetaCyc_GHMR_1920_MONOMER

10. 4-carboxymethylbut-3-en-4-olide enol-lactonohydrolase, EC 3.1.1.24
   H2O + 5-oxo-4,5-dihydro-2-furylacetate <-> H(+) + 3-oxoadipate  (intracellular)
   Genes: Afer_1307 or MetaCyc_GHMR_1333_MONOMER

11. Protocatechuate:oxygen 4,5-oxidoreductase (decyclizing), EC 1.13.11.8
   H(+) + 4-Carboxy-2-hydroxymuconate semialdehyde <-> 3,4-dihydroxybenzoate + dioxygen  (intracellular)
   Genes: Afer_2021

12. Protocatechuate:oxygen 3,4-oxidoreductase (decyclizing), EC 1.13.11.3
   2 H(+) + 3-carboxy-cis,cis-muconate(3-) <-> 3,4-dihydroxybenzoate + dioxygen  (intracellular)

13. 2-Carboxy-2,5-dihydro-5-oxofuran-2-acetate lyase (decyclizing), EC 5.5.1.2
   H(+) + 3-carboxy-cis,cis-muconate(3-) <-> 2-(carboxylatomethyl)-5-oxo-2,5-dihydro-2-furoate(2-)  (intracellular)
   Genes: MetaCyc_GHMR_2004_MONOMER

Subsystem: Benzoate degradation